Methane metabolism in an organism or community that the file does not name
Subsystem of bin91.mdl (vicru93/Community-scale-metabolic-modelling-in-AD), a genome-scale metabolic model of an organism or community that the file does not name. It holds 3 reactions and 4 genes.
The model file names no subsystems; reactions are grouped by the subsystem or pathway that their identifiers have in BiGG, VMH, KEGG or MetaCyc, so a group may be only a fragment of its pathway.

1. ATP:D-fructose-6-phosphate 1-phosphotransferase, EC 2.7.1.11
   ATP + D-fructose-6-phosphate => ADP + H+ + D-fructose-1,6-bisphosphate  (cytosol)
   Genes: bin91.fa_assembly.RAST.CDS.1866_mRNA and bin91.fa_assembly.RAST.CDS.1866

2. D-fructose-1,6-bisphosphate D-glyceraldehyde-3-phosphate-lyase (glycerone-phosphate-forming), EC 4.1.2.13
   D-fructose-1,6-bisphosphate <=> Glycerone-phosphate + Glyceraldehyde3-phosphate  (cytosol)
   Genes: bin91.fa_assembly.RAST.CDS.2414 and bin91.fa_assembly.RAST.CDS.2414_mRNA

3. S-(hydroxymethyl)glutathione synthase, EC 4.4.1.22
   GSH + Formaldehyde <=> S-(Hydroxymethyl)glutathione  (cytosol)